Biosynthesis of cofactors - Methylophilus sp. TWE2 (part 2 of 2)
KEGG pathway meu01240
Organism: Methylophilus sp. TWE2 (Prokaryotes > Bacteria > Betaproteobacteria > Methylophilus)
Projected from a reference pathway through KEGG orthologs, so not all of it need apply to this organism.

Lipoic acid biosynthesis, plants and bacteria, octanoyl-ACP => dihydrolipoyl-E2/H (module M00881, complete in this genome)
4. [Glycine cleavage system H]-N6-octanoyl-L-lysine => Dihydrolipoylprotein. [Glycine cleavage system H]-N6-octanoyl-L-lysine + [Fe-S] cluster scaffold protein carrying a [4Fe-4S]2+ cluster + 2 S-Adenosyl-L-methionine + 2 Reduced [2Fe-2S] ferredoxin + 8 H+ <=> Dihydrolipoylprotein + [Fe-S] cluster scaffold protein + 2 Hydrogen sulfide + 4 Fe2+ + 2 L-Methionine + 2 5'-Deoxyadenosine + 2 Oxidized [2Fe-2S] ferredoxin (R12424, EC 2.8.1.8). Catalysed by lipoyl synthase: ACJ67_00535.

Glutathione biosynthesis, glutamate => glutathione (module M00118, complete in this genome)
1. L-Glutamate => gamma-L-Glutamyl-L-cysteine. ATP + L-Glutamate + L-Cysteine <=> ADP + Orthophosphate + gamma-L-Glutamyl-L-cysteine (R00894, EC 6.3.2.2). Catalysed by glutamate---cysteine ligase: ACJ67_00530.
2. gamma-L-Glutamyl-L-cysteine => Glutathione. ATP + gamma-L-Glutamyl-L-cysteine + Glycine <=> ADP + Orthophosphate + Glutathione (R00497, EC 6.3.2.3). Catalysed by glutathione synthase: ACJ67_00525.

Riboflavin biosynthesis, plants and bacteria, GTP => riboflavin/FMN/FAD (module M00125, partly present)
1. GTP => 2,5-Diamino-6-(5-phospho-D-ribosylamino)pyrimidin-4(3H)-one. GTP + 4 H2O <=> Formate + 2,5-Diamino-6-(5-phospho-D-ribosylamino)pyrimidin-4(3H)-one + 2 Orthophosphate (R00425, EC 3.5.4.25). Catalysed by GTP cyclohydrolase II: ACJ67_09400, ACJ67_13820; 3,4-dihydroxy 2-butanone 4-phosphate synthase / GTP cyclohydrolase II: ACJ67_05075.
2. 2,5-Diamino-6-(5-phospho-D-ribosylamino)pyrimidin-4(3H)-one => 5-Amino-6-(5'-phosphoribosylamino)uracil. 2,5-Diamino-6-(5-phospho-D-ribosylamino)pyrimidin-4(3H)-one + H2O <=> 5-Amino-6-(5'-phosphoribosylamino)uracil + Ammonia (R03459, EC 3.5.4.26). Catalysed by diaminohydroxyphosphoribosylaminopyrimidine deaminase / 5-amino-6-(5-phosphoribosylamino)uracil reductase: ACJ67_10620.
3. 5-Amino-6-(5'-phosphoribosylamino)uracil => 5-Amino-6-(5'-phospho-D-ribitylamino)uracil. 5-Amino-6-(5'-phospho-D-ribitylamino)uracil + NADP+ <=> 5-Amino-6-(5'-phosphoribosylamino)uracil + NADPH + H+ (R03458, EC 1.1.1.193). Catalysed by diaminohydroxyphosphoribosylaminopyrimidine deaminase / 5-amino-6-(5-phosphoribosylamino)uracil reductase: ACJ67_10620.
4. 5-Amino-6-(5'-phospho-D-ribitylamino)uracil => 5-Amino-6-(1-D-ribitylamino)uracil. Reaction R07280. No gene is listed for this step.
5. New starting compound: D-Ribulose 5-phosphate => L-3,4-Dihydroxybutan-2-one 4-phosphate. D-Ribulose 5-phosphate <=> L-3,4-Dihydroxybutan-2-one 4-phosphate + Formate (R07281, EC 4.1.99.12). Catalysed by 3,4-dihydroxy 2-butanone 4-phosphate synthase / GTP cyclohydrolase II: ACJ67_05075.
6. 5-Amino-6-(1-D-ribitylamino)uracil + L-3,4-Dihydroxybutan-2-one 4-phosphate => 6,7-Dimethyl-8-(D-ribityl)lumazine. 5-Amino-6-(1-D-ribitylamino)uracil + L-3,4-Dihydroxybutan-2-one 4-phosphate <=> 6,7-Dimethyl-8-(D-ribityl)lumazine + 2 H2O + Orthophosphate (R04457, EC 2.5.1.78). Catalysed by 6,7-dimethyl-8-ribityllumazine synthase: ACJ67_11950.
7. 6,7-Dimethyl-8-(D-ribityl)lumazine => Riboflavin. 2 6,7-Dimethyl-8-(D-ribityl)lumazine <=> Riboflavin + 5-Amino-6-(1-D-ribitylamino)uracil (R00066, EC 2.5.1.9). Catalysed by riboflavin synthase: ACJ67_05080.
8. Riboflavin => FMN. ATP + Riboflavin <=> ADP + FMN (R00549, EC 2.7.1.26). Catalysed by riboflavin kinase / FMN adenylyltransferase: ACJ67_03520.
9. FMN => FAD. ATP + FMN <=> Diphosphate + FAD (R00161, EC 2.7.7.2). Catalysed by riboflavin kinase / FMN adenylyltransferase: ACJ67_03520.

Ubiquinone biosynthesis, prokaryotes, chorismate (+ polyprenyl-PP) => ubiquinol (module M00117, partly present)
1. Chorismate <=> 4-Hydroxybenzoate. 4-Hydroxybenzoate + Pyruvate <=> Chorismate (R01302, EC 4.1.3.40). Catalysed by chorismate lyase: ACJ67_13405.
2. 4-Hydroxybenzoate + all-trans-Polyprenyl diphosphate => 4-Hydroxy-3-polyprenylbenzoate. all-trans-Polyprenyl diphosphate + 4-Hydroxybenzoate <=> 4-Hydroxy-3-polyprenylbenzoate + Diphosphate (R05000, EC 2.5.1.39). Catalysed by 4-hydroxybenzoate polyprenyltransferase: ACJ67_13400.
3. 4-Hydroxy-3-polyprenylbenzoate => 2-Polyprenylphenol. Reaction R04985. No gene is listed for this step.
4. 2-Polyprenylphenol => 2-Polyprenyl-6-hydroxyphenol. 2-Polyprenylphenol + NADPH + H+ + Oxygen <=> 2-Polyprenyl-6-hydroxyphenol + NADP+ + H2O (R08768, EC 1.14.13.240). Catalysed by 2-polyprenylphenol 6-hydroxylase: ACJ67_10060.
5. 2-Polyprenyl-6-hydroxyphenol => 2-Polyprenyl-6-methoxyphenol. 2-Polyprenyl-6-hydroxyphenol + S-Adenosyl-L-methionine <=> 2-Polyprenyl-6-methoxyphenol + S-Adenosyl-L-homocysteine (R08769, EC 2.1.1.222). Catalysed by 2-polyprenyl-6-hydroxyphenyl methylase / 3-demethylubiquinone-9 3-methyltransferase: ACJ67_07120.
6. 2-Polyprenyl-6-methoxyphenol => 2-Methoxy-6-all-trans-polyprenyl-1,4-benzoquinol. 2-Polyprenyl-6-methoxyphenol + Oxygen <=> 2-Methoxy-6-all-trans-polyprenyl-1,4-benzoquinol + H2O (R12658, EC 1.14.13.-). Catalysed by 2-octaprenyl-6-methoxyphenol hydroxylase: ACJ67_10065.
7. 2-Methoxy-6-all-trans-polyprenyl-1,4-benzoquinol => 5-Methoxy-2-methyl-3-(all-trans-polyprenyl)benzene-1,4-diol. S-Adenosyl-L-methionine + 2-Methoxy-6-all-trans-polyprenyl-1,4-benzoquinol <=> S-Adenosyl-L-homocysteine + 5-Methoxy-2-methyl-3-(all-trans-polyprenyl)benzene-1,4-diol (R09737, EC 2.1.1.201). Catalysed by demethylmenaquinone methyltransferase / 2-methoxy-6-polyprenyl-1,4-benzoquinol methylase: ACJ67_04350.
8. 5-Methoxy-2-methyl-3-(all-trans-polyprenyl)benzene-1,4-diol => 3-Demethylubiquinol. 5-Methoxy-2-methyl-3-(all-trans-polyprenyl)benzene-1,4-diol + Reduced acceptor + Oxygen <=> 3-Demethylubiquinol + Acceptor + H2O (R12067, EC 1.14.99.60). Catalysed by 3-demethoxyubiquinol 3-hydroxylase: ACJ67_12035.
9. 3-Demethylubiquinol => Ubiquinol. S-Adenosyl-L-methionine + 3-Demethylubiquinol <=> S-Adenosyl-L-homocysteine + Ubiquinol (R12657, EC 2.1.1.64). Catalysed by 2-polyprenyl-6-hydroxyphenyl methylase / 3-demethylubiquinone-9 3-methyltransferase: ACJ67_07120.

De novo pyrimidine biosynthesis, glutamine (+ PRPP) => UMP (module M00051, partly present)
1. L-Glutamine => Carbamoyl phosphate. 2 ATP + L-Glutamine + HCO3- + H2O <=> 2 ADP + Orthophosphate + L-Glutamate + Carbamoyl phosphate (R00575, EC 6.3.5.5). Catalysed by carbamoyl-phosphate synthase large subunit: carB (ACJ67_09880); carbamoyl-phosphate synthase small subunit: ACJ67_09885.
2. Carbamoyl phosphate => N-Carbamoyl-L-aspartate. Carbamoyl phosphate + L-Aspartate <=> Orthophosphate + N-Carbamoyl-L-aspartate (R01397, EC 2.1.3.2). Catalysed by aspartate carbamoyltransferase catalytic subunit: pyrB (ACJ67_05055).
3. N-Carbamoyl-L-aspartate => (S)-Dihydroorotate. (S)-Dihydroorotate + H2O <=> N-Carbamoyl-L-aspartate (R01993, EC 3.5.2.3). Catalysed by dihydroorotase: ACJ67_05050, ACJ67_12580.
4. (S)-Dihydroorotate => Orotate. (S)-Dihydroorotate + Quinone <=> Orotate + Hydroquinone (R01868, EC 1.3.5.2). Catalysed by dihydroorotate dehydrogenase: ACJ67_11365.
5. Orotate + 5-Phospho-alpha-D-ribose 1-diphosphate => Orotidine 5'-phosphate. Orotidine 5'-phosphate + Diphosphate <=> Orotate + 5-Phospho-alpha-D-ribose 1-diphosphate (R01870, EC 2.4.2.10). Catalysed by orotate phosphoribosyltransferase: pyrE (ACJ67_14250).
6. Orotidine 5'-phosphate => UMP. Orotidine 5'-phosphate <=> UMP + CO2 (R00965, EC 4.1.1.23). Catalysed by orotidine-5'-phosphate decarboxylase: ACJ67_07725.

Thiamine biosynthesis, prokaryotes, AIR (+ DXP/glycine) => TMP/TPP (module M00895, partly present)
1. Sulfur-carrier protein => Adenylyl-[sulfur-carrier protein]. Reaction R07459. No gene is listed for this step.
2. Adenylyl-[sulfur-carrier protein] => Thiocarboxy-[sulfur-carrier protein]. Reaction R07461. No gene is listed for this step.
3. New starting compound: Glycine => Iminoglycine. Glycine + Oxygen <=> Iminoglycine + Hydrogen peroxide (R07463, EC 1.4.3.19). Catalysed by glycine oxidase: ACJ67_13285.
4. 1-Deoxy-D-xylulose 5-phosphate + Iminoglycine + Thiocarboxy-[sulfur-carrier protein] => 2-[(2R,5Z)-2-Carboxy-4-methylthiazol-5(2H)-ylidene]ethyl phosphate. 1-Deoxy-D-xylulose 5-phosphate + Iminoglycine + Thiocarboxy-[sulfur-carrier protein] <=> 2-[(2R,5Z)-2-Carboxy-4-methylthiazol-5(2H)-ylidene]ethyl phosphate + Sulfur-carrier protein + 2 H2O (R10247, EC 2.8.1.10). Catalysed by thiazole synthase: ACJ67_13420.
5. 2-[(2R,5Z)-2-Carboxy-4-methylthiazol-5(2H)-ylidene]ethyl phosphate => 2-(2-Carboxy-4-methylthiazol-5-yl)ethyl phosphate. Reaction R09977. No gene is listed for this step.
6. New starting compound: Aminoimidazole ribotide => 4-Amino-2-methyl-5-(phosphooxymethyl)pyrimidine. Aminoimidazole ribotide + S-Adenosyl-L-methionine <=> 4-Amino-2-methyl-5-(phosphooxymethyl)pyrimidine + 5'-Deoxyadenosine + L-Methionine + Formate + CO (R03472, EC 4.1.99.17). Catalysed by phosphomethylpyrimidine synthase: ACJ67_00605.
7. 4-Amino-2-methyl-5-(phosphooxymethyl)pyrimidine => 4-Amino-5-hydroxymethyl-2-methylpyrimidine diphosphate. ATP + 4-Amino-2-methyl-5-(phosphooxymethyl)pyrimidine <=> ADP + 4-Amino-5-hydroxymethyl-2-methylpyrimidine diphosphate (R04509, EC 2.7.4.7). Catalysed by hydroxymethylpyrimidine/phosphomethylpyrimidine kinase: ACJ67_14295.
8. 4-Amino-5-hydroxymethyl-2-methylpyrimidine diphosphate + 2-(2-Carboxy-4-methylthiazol-5-yl)ethyl phosphate => Thiamin monophosphate. 4-Amino-5-hydroxymethyl-2-methylpyrimidine diphosphate + 2-(2-Carboxy-4-methylthiazol-5-yl)ethyl phosphate <=> Thiamin monophosphate + Diphosphate + CO2 (R10712, EC 2.5.1.3). Catalysed by thiamine-phosphate pyrophosphorylase: ACJ67_14290.
9. Thiamin monophosphate => Thiamin diphosphate. ATP + Thiamin monophosphate <=> ADP + Thiamin diphosphate (R00617, EC 2.7.4.16). Catalysed by thiamine-monophosphate kinase: ACJ67_04920.

Pantothenate biosynthesis, valine/L-aspartate => pantothenate (module M00119, partly present)
1. L-Valine <=> 3-Methyl-2-oxobutanoic acid. L-Valine + 2-Oxoglutarate <=> 3-Methyl-2-oxobutanoic acid + L-Glutamate (R01214, EC 2.6.1.42). Catalysed by branched-chain amino acid aminotransferase: ACJ67_11835.
2. 3-Methyl-2-oxobutanoic acid => 2-Dehydropantoate. 5,10-Methylenetetrahydrofolate + 3-Methyl-2-oxobutanoic acid + H2O <=> Tetrahydrofolate + 2-Dehydropantoate (R01226, EC 2.1.2.11). Catalysed by 3-methyl-2-oxobutanoate hydroxymethyltransferase: panB (ACJ67_11800).
3. 2-Dehydropantoate => (R)-Pantoate. Reaction R02472. No gene is listed for this step.
4. New starting compound: L-Aspartate => beta-Alanine. L-Aspartate <=> beta-Alanine + CO2 (R00489, EC 4.1.1.11). Catalysed by aspartate 1-decarboxylase: ACJ67_04860.
5. (R)-Pantoate + beta-Alanine => Pantothenate. ATP + (R)-Pantoate + beta-Alanine <=> AMP + Diphosphate + Pantothenate (R02473, EC 6.3.2.1). Catalysed by pantoate--beta-alanine ligase: ACJ67_04855.

Pyridoxal phosphate biosynthesis, erythrose-4P => pyridoxal-P (module M00124, partly present)
1. D-Erythrose 4-phosphate <=> 4-Phospho-D-erythronate. Reaction R01825. No gene is listed for this step.
2. 4-Phospho-D-erythronate <=> 2-Oxo-3-hydroxy-4-phosphobutanoate. Reaction R04210. No gene is listed for this step.
3. 2-Oxo-3-hydroxy-4-phosphobutanoate <=> O-Phospho-4-hydroxy-L-threonine. O-Phospho-4-hydroxy-L-threonine + 2-Oxoglutarate <=> 2-Oxo-3-hydroxy-4-phosphobutanoate + L-Glutamate (R05085, EC 2.6.1.52). Catalysed by phosphoserine aminotransferase: ACJ67_08245, ACJ67_10630.
4. O-Phospho-4-hydroxy-L-threonine => 2-Amino-3-oxo-4-phosphonooxybutyrate. O-Phospho-4-hydroxy-L-threonine + NAD+ <=> 2-Amino-3-oxo-4-phosphonooxybutyrate + NADH + H+ (R05681, EC 1.1.1.262). Catalysed by 4-hydroxythreonine-4-phosphate dehydrogenase: ACJ67_10115.
5. 2-Amino-3-oxo-4-phosphonooxybutyrate => 3-Amino-2-oxopropyl phosphate. 2-Amino-3-oxo-4-phosphonooxybutyrate <=> 3-Amino-2-oxopropyl phosphate + CO2 (R07406, EC 1.1.1.262). Catalysed by 4-hydroxythreonine-4-phosphate dehydrogenase: ACJ67_10115.
6. 3-Amino-2-oxopropyl phosphate => Pyridoxine phosphate. 3-Amino-2-oxopropyl phosphate + 1-Deoxy-D-xylulose 5-phosphate <=> Pyridoxine phosphate + Orthophosphate + 2 H2O (R05838, EC 2.6.99.2). Catalysed by pyridoxine 5-phosphate synthase: ACJ67_11190.
7. Pyridoxine phosphate => Pyridoxal phosphate. Reaction R00278. No gene is listed for this step.

Methanofuran biosynthesis (module M00935, partly present)
1. D-Glyceraldehyde 3-phosphate => (5-Formylfuran-3-yl)methyl phosphate. (5-Formylfuran-3-yl)methyl phosphate + Orthophosphate + 2 H2O <=> 2 D-Glyceraldehyde 3-phosphate (R10935, EC 4.2.3.153). Catalysed by (5-formylfuran-3-yl)methyl phosphate synthase: ACJ67_07105.
2. (5-Formylfuran-3-yl)methyl phosphate => [5-(Aminomethyl)furan-3-yl]methyl phosphate. Reaction R11038. No gene is listed for this step.
3. [5-(Aminomethyl)furan-3-yl]methyl phosphate => [5-(Aminomethyl)furan-3-yl]methyl diphosphate. [5-(Aminomethyl)furan-3-yl]methyl phosphate + ATP <=> [5-(Aminomethyl)furan-3-yl]methyl diphosphate + ADP (R11039, EC 2.7.4.31). Catalysed by 5-(aminomethyl)-3-furanmethanol phosphate kinase: ACJ67_07450.
4. New starting compound: L-Tyrosine => Tyramine. Reaction R00736. No gene is listed for this step.
5. Tyramine => gamma-Glutamyltyramine. ATP + Tyramine + L-Glutamate <=> ADP + Orthophosphate + gamma-Glutamyltyramine (R10902, EC 6.3.4.24). Catalysed by tyramine---L-glutamate ligase: ACJ67_07435.
6. [5-(Aminomethyl)furan-3-yl]methyl diphosphate + gamma-Glutamyltyramine => (4-{4-[2-(gamma-L-Glutamylamino)ethyl]phenoxymethyl}furan-2-yl)methanamine. [5-(Aminomethyl)furan-3-yl]methyl diphosphate + gamma-Glutamyltyramine <=> (4-{4-[2-(gamma-L-Glutamylamino)ethyl]phenoxymethyl}furan-2-yl)methanamine + Diphosphate (R11040, EC 2.5.1.131). Catalysed by (4-(4-[2-(gamma-L-glutamylamino)ethyl]phenoxymethyl)furan-2-yl)methanamine synthase: ACJ67_07440.

Further reactions
- Cobyrinate => Cob(II)yrinate a,c diamide. Cobyrinate + 2 L-Glutamine + 2 ATP + 2 H2O <=> Cob(II)yrinate a,c diamide + 2 L-Glutamate + 2 ADP + 2 Orthophosphate (R05815, EC 6.3.5.11). Catalysed by cobyrinic acid a,c-diamide synthase: ACJ67_01715.
- Hydrogenobyrinate => Hydrogenobyrinate a,c diamide. Hydrogenobyrinate + 2 L-Glutamine + 2 ATP + 2 H2O <=> Hydrogenobyrinate a,c diamide + 2 Orthophosphate + 2 L-Glutamate + 2 ADP (R05224, EC 6.3.5.9). Catalysed by cobyrinic acid a,c-diamide synthase: ACJ67_01715.
- Demethylmenaquinol => Menaquinol. Demethylmenaquinol + S-Adenosyl-L-methionine <=> Menaquinol + S-Adenosyl-L-homocysteine (R09736, EC 2.1.1.163). Catalysed by demethylmenaquinone methyltransferase / 2-methoxy-6-polyprenyl-1,4-benzoquinol methylase: ACJ67_04350.
- Coproporphyrin III => Fe-coproporphyrin III. Fe-coproporphyrin III + 2 H+ <=> Coproporphyrin III + Fe2+ (R11329, EC 4.99.1.9). Catalysed by protoporphyrin/coproporphyrin ferrochelatase: ACJ67_09940.
- D-Glucose 1-phosphate => UDP-glucose. UTP + D-Glucose 1-phosphate <=> Diphosphate + UDP-glucose (R00289, EC 2.7.7.9). Catalysed by UTP--glucose-1-phosphate uridylyltransferase: ACJ67_06490.
- Thiamin monophosphate => Thiamine. Thiamin monophosphate + H2O <=> Thiamine + Orthophosphate (R02135, EC 3.1.3.1). Catalysed by alkaline phosphatase: ACJ67_05975.
- 8-Amino-7-(carboxyamino)nonanoate => Dethiobiotin. 8-Amino-7-(carboxyamino)nonanoate + ATP <=> Dethiobiotin + ADP + Orthophosphate (R12934, EC 6.3.3.3). Catalysed by dethiobiotin synthetase: ACJ67_03065.
- Chorismate => 4-Amino-4-deoxychorismate. Chorismate + L-Glutamine <=> 4-Amino-4-deoxychorismate + L-Glutamate (R01716, EC 2.6.1.85). Catalysed by para-aminobenzoate synthetase component I: pabB (ACJ67_07445).
- 4-Amino-4-deoxychorismate => 4-Aminobenzoate. 4-Amino-4-deoxychorismate <=> 4-Aminobenzoate + Pyruvate (R05553, EC 4.1.3.38). Catalysed by 4-amino-4-deoxychorismate lyase: ACJ67_08440.
- Phylloquinone => Phylloquinol. Phylloquinone + NADH + H+ <=> Phylloquinol + NAD+ (R03816, EC 1.6.5.2). Catalysed by NAD(P)H dehydrogenase (quinone): ACJ67_05520, ACJ67_09230.
- Heme => Heme O. Heme + H2O + trans,trans-Farnesyl diphosphate <=> Heme O + Diphosphate (R07411, EC 2.5.1.141). Catalysed by heme o synthase: ACJ67_11635.
- Heme O => Heme A. Heme O + H2O + 2 Acceptor <=> Heme A + 2 Reduced acceptor (R07412, EC 1.17.99.9). Catalysed by heme a synthase: ACJ67_11640.
- GTP => 7,8-Dihydroneopterin 3'-triphosphate. GTP + H2O <=> 7,8-Dihydroneopterin 3'-triphosphate + Formate (R00424, EC 3.5.4.16). Catalysed by GTP cyclohydrolase IB: ACJ67_03120.
- 7,8-Dihydroneopterin 3'-triphosphate => 6-Pyruvoyltetrahydropterin. 7,8-Dihydroneopterin 3'-triphosphate <=> 6-Pyruvoyltetrahydropterin + Triphosphate (R04286, EC 4.2.3.12). Catalysed by 6-pyruvoyltetrahydropterin/6-carboxytetrahydropterin synthase: ACJ67_07590.
- 4-Methyl-5-(2-phosphooxyethyl)thiazole + 4-Amino-5-hydroxymethyl-2-methylpyrimidine diphosphate => Thiamin monophosphate. 4-Amino-5-hydroxymethyl-2-methylpyrimidine diphosphate + 4-Methyl-5-(2-phosphooxyethyl)thiazole <=> Diphosphate + Thiamin monophosphate (R03223, EC 2.5.1.3). Catalysed by thiamine-phosphate pyrophosphorylase: ACJ67_14290.
- Menaquinone => Menaquinol. Menaquinone + H+ + NADH <=> Menaquinol + NAD+ (R02964, EC 1.6.5.2). Catalysed by NAD(P)H dehydrogenase (quinone): ACJ67_05520, ACJ67_09230.
- NAD+ => NADP+. ATP + NAD+ <=> ADP + NADP+ (R00104, EC 2.7.1.23). Catalysed by NAD+ kinase: ACJ67_09920.
- Dihydrofolate <=> Folate. Dihydrofolate + NAD+ <=> Folate + NADH + H+ (R02235, EC 1.5.1.3). Catalysed by dihydrofolate reductase: ACJ67_06145.
- Folate => Tetrahydrofolate. Tetrahydrofolate + 2 NAD+ <=> Folate + 2 NADH + 2 H+ (R00937, EC 1.5.1.3). Catalysed by dihydrofolate reductase: ACJ67_06145.
- Tetrahydrofolate <=> THF-L-glutamate. ATP + Tetrahydrofolate + L-Glutamate <=> ADP + Orthophosphate + THF-L-glutamate (R00942, EC 6.3.2.17). Catalysed by dihydrofolate synthase / folylpolyglutamate synthase: ACJ67_08275.
- Folate => Tetrahydrofolate. Tetrahydrofolate + 2 NADP+ <=> Folate + 2 NADPH + 2 H+ (R00940, EC 1.5.1.3). Catalysed by dihydrofolate reductase: ACJ67_06145.
- Dihydrofolate <=> Folate. Dihydrofolate + NADP+ <=> Folate + NADPH + H+ (R02236, EC 1.5.1.3). Catalysed by dihydrofolate reductase: ACJ67_06145.
- 4-Amino-5-hydroxymethyl-2-methylpyrimidine => 4-Amino-2-methyl-5-(phosphooxymethyl)pyrimidine. ATP + 4-Amino-5-hydroxymethyl-2-methylpyrimidine <=> ADP + 4-Amino-2-methyl-5-(phosphooxymethyl)pyrimidine (R03471, EC 2.7.1.49). Catalysed by hydroxymethylpyrimidine/phosphomethylpyrimidine kinase: ACJ67_14295.
- Enzyme N6-(dihydrolipoyl)lysine <=> Enzyme N6-(lipoyl)lysine. Enzyme N6-(dihydrolipoyl)lysine + NAD+ <=> Enzyme N6-(lipoyl)lysine + NADH + H+ (R07618, EC 1.8.1.4). Catalysed by dihydrolipoyl dehydrogenase: ACJ67_09785.
- L-Methionine => S-Adenosyl-L-methionine. Orthophosphate + Diphosphate + S-Adenosyl-L-methionine <=> ATP + L-Methionine + H2O (R00177, EC 2.5.1.6). Catalysed by S-adenosylmethionine synthetase: ACJ67_02290.
- Cob(I)alamin => Cobamide coenzyme. ATP + Cob(I)alamin <=> Triphosphate + Cobamide coenzyme (R01492, EC 2.5.1.17). Catalysed by cob(I)alamin adenosyltransferase: ACJ67_11820; cob(I)alamin adenosyltransferase: ACJ67_01720.
- Biopterin => Tetrahydrobiopterin. Tetrahydrobiopterin + 2 NADP+ <=> Biopterin + 2 NADPH + 2 H+ (R01812, EC 1.5.1.33). Catalysed by pteridine reductase: ACJ67_02315.
- 5,6,7,8-Tetrahydromethanopterin => Tetrahydrosarcinapterin. ATP + 5,6,7,8-Tetrahydromethanopterin + L-Glutamate <=> ADP + Orthophosphate + Tetrahydrosarcinapterin (R09594, EC 6.3.2.33). Catalysed by tetrahydromethanopterin:alpha-L-glutamate ligase: ACJ67_08165.
- L-Cysteine => [Enzyme]-S-sulfanylcysteine. [Enzyme]-cysteine + L-Cysteine <=> [Enzyme]-S-sulfanylcysteine + L-Alanine (R07460, EC 2.8.1.7). Catalysed by cysteine desulfurase: ACJ67_09325, ACJ67_09330.
- Reduced FMN => Dimethylbenzimidazole. Reduced FMN + Oxygen <=> Dimethylbenzimidazole + D-Erythrose 4-phosphate + H2O (R09083, EC 1.13.11.79). Catalysed by 5,6-dimethylbenzimidazole synthase: ACJ67_01710.
- 7,8-Dihydromethanopterin => 5,6,7,8-Tetrahydromethanopterin. 5,6,7,8-Tetrahydromethanopterin + Acceptor <=> 7,8-Dihydromethanopterin + Reduced acceptor (R10802, EC 1.5.99.15). Catalysed by dihydromethanopterin reductase (acceptor): ACJ67_07090.
- Biopterin => 7,8-Dihydrobiopterin. 7,8-Dihydrobiopterin + NADP+ <=> Biopterin + NADPH + H+ (R12644, EC 1.5.1.33). Catalysed by pteridine reductase: ACJ67_02315.
- 7,8-Dihydrobiopterin => Tetrahydrobiopterin. Tetrahydrobiopterin + NADP+ <=> 7,8-Dihydrobiopterin + NADPH + H+ (R11765, EC 1.5.1.3, 1.5.1.33). Catalysed by dihydrofolate reductase: ACJ67_06145; pteridine reductase: ACJ67_02315.
- THF-polyglutamate <=> THF-polyglutamate. ATP + THF-polyglutamate(n) + L-Glutamate <=> ADP + Orthophosphate + THF-polyglutamate(n+1) (R04241, EC 6.3.2.17). Catalysed by dihydrofolate synthase / folylpolyglutamate synthase: ACJ67_08275.

Modules complete in this genome
- Tetrahydrofolate biosynthesis, GTP => THF (M00126)
- Adenine ribonucleotide biosynthesis, IMP => ADP,ATP (M00049)
- Pyrimidine ribonucleotide biosynthesis, UMP => UDP/UTP,CDP/CTP (M00052)
- C1-unit interconversion, prokaryotes (M00140)
- NAD biosynthesis, aspartate => quinolinate => NAD (M00115)
- Glutathione biosynthesis, glutamate => glutathione (M00118)
- Coenzyme A biosynthesis, pantothenate => CoA (M00120)
- Heme biosynthesis, plants and bacteria, glutamate => heme (M00121)
- Cobalamin biosynthesis, cobyrinate a,c-diamide => cobalamin (M00122)
- Biotin biosynthesis, pimeloyl-ACP/CoA => biotin (M00123)
- Pimeloyl-ACP biosynthesis, BioC-BioH pathway, malonyl-ACP => pimeloyl-ACP (M00572)
- Siroheme biosynthesis, glutamyl-tRNA => siroheme (M00846)
- Lipoic acid biosynthesis, plants and bacteria, octanoyl-ACP => dihydrolipoyl-E2/H (M00881)
- Molybdenum cofactor biosynthesis, GTP => molybdenum cofactor (M00880)
